One subsystem of Model Exported from COBRA Toolbox (hongzhonglu/yeast_GEM_multi_omics_analysis), a genome-scale metabolic model of Saccharomyces cerevisiae S288C: 11 reactions and 54 genes.

- ADP + 3 H+ + phosphate => ATP + 2 H+ + H2O in the cytoplasm. ATP synthase, encoded by ATP8 [Q0080] and ATP6 [Q0085] and OLI1 [Q0130] and ATP1 [YBL099W] and ATP3 [YBR039W] and ATP16 [YDL004W] and ATP5 [YDR298C] and ATP17 [YDR377W] and ATP2 [YJR121W] and ATP7 [YKL016C] and ATP14 [YLR295C] and ATP18 [YML081C-A] and ATP4 [YPL078C] and ATP15 [YPL271W] and TIM11 [YDR322C-A] and ATP20 [YPR020W] and ATP19 [YOL077W-A].
- diphosphate + H2O => H+ + 2 phosphate in the cytoplasm. inorganic diphosphatase, encoded by IPP1 [YBR011C].
- diphosphate + H2O => H+ + 2 phosphate in the cytoplasm. inorganic diphosphatase, encoded by PPA2 [YMR267W].
- H+ + NADH + ubiquinone-6 => NAD + ubiquinol-6 in the cytoplasm. NADH dehydrogenase, cytosolic/mitochondrial, encoded by NDE2 [YDL085W] or NDE1 [YMR145C].
- H+ + NADH + ubiquinone-6 => NAD + ubiquinol-6 in the cytoplasm. NADH:ubiquinone oxidoreductase, encoded by NDI1 [YML120C].
- H2O + polyphosphate <=> H+ + 2 phosphate in the cytoplasm. polyphosphate phosphohydrolase, v, encoded by PPX1 [YHR201C] or PPN1 [YDR452W]. Volatile esters and polyphosphate curation (PR #337)
- H2O + polyphosphate <=> H+ + 2 phosphate in the cytoplasm. polyphosphate phosphohydrolase, m, encoded by PPX1 [YHR201C] or PPN1 [YDR452W]. Volatile esters and polyphosphate curation (PR #337)
- H2O + polyphosphate <=> H+ + 2 phosphate in the cytoplasm. polyphosphate phosphohydrolase, n, encoded by PPX1 [YHR201C] or PPN1 [YDR452W]. Volatile esters and polyphosphate curation (PR #337)
- ferrocytochrome c + 1.266 H+ + 0.25 oxygen => ferricytochrome c + 0.633 H+ + 0.5 H2O in the cytoplasm. ferrocytochrome-c:oxygen oxidoreductase, encoded by (COX1 [Q0045] and COX2 [Q0250] and COX3 [Q0275] and COX9 [YDL067C] and CYC7 [YEL039C] and COX4 [YGL187C] and COX13 [YGL191W] and COX6 [YHR051W] and COX5B [YIL111W] and COX12 [YLR038C] and COX8 [YLR395C] and COX7 [YMR256C]) or (COX1 [Q0045] and COX2 [Q0250] and COX3 [Q0275] and COX9 [YDL067C] and CYC7 [YEL039C] and COX4 [YGL187C] and COX13 [YGL191W] and COX6 [YHR051W] and COX12 [YLR038C] and COX8 [YLR395C] and COX7 [YMR256C] and COX5A [YNL052W]) or (COX1 [Q0045] and COX2 [Q0250] and COX3 [Q0275] and COX9 [YDL067C] and COX4 [YGL187C] and COX13 [YGL191W] and COX6 [YHR051W] and COX5B [YIL111W] and CYC1 [YJR048W] and COX12 [YLR038C] and COX8 [YLR395C] and COX7 [YMR256C]) or (COX1 [Q0045] and COX2 [Q0250] and COX3 [Q0275] and COX9 [YDL067C] and COX4 [YGL187C] and COX13 [YGL191W] and COX6 [YHR051W] and CYC1 [YJR048W] and COX12 [YLR038C] and COX8 [YLR395C] and COX7 [YMR256C] and COX5A [YNL052W]) or (COX1 [Q0045] and COX2 [Q0250] and COX3 [Q0275] and COX9 [YDL067C] and COX23 [YHR116W] and COX20 [YDR231C] and COX18 [YGR062C] and COX16 [YJL003W] and COX11 [YPL132W] and COX19 [YLL018C-A]). MetaNetX ID curated (PR #220)
- 2 ferricytochrome c + 1.266 H+ + ubiquinol-6 => 2 ferrocytochrome c + 2.532 H+ + ubiquinone-6 in the cytoplasm. ubiquinol:ferricytochrome c reductase, encoded by (COB [Q0105] and COR1 [YBL045C] and QCR7 [YDR529C] and RIP1 [YEL024W] and CYC7 [YEL039C] and QCR6 [YFR033C] and QCR9 [YGR183C] and QCR10 [YHR001W-A] and QCR8 [YJL166W] and CYT1 [YOR065W] and QCR2 [YPR191W]) or (COB [Q0105] and COR1 [YBL045C] and QCR7 [YDR529C] and RIP1 [YEL024W] and QCR6 [YFR033C] and QCR9 [YGR183C] and QCR10 [YHR001W-A] and QCR8 [YJL166W] and CYC1 [YJR048W] and CYT1 [YOR065W] and QCR2 [YPR191W]).
- 2 ferricytochrome c + 2 thiosulfate <=> 2 ferrocytochrome c + tetrathionate in the cytoplasm. thiosulfate:ferricytochrome-c oxidoreductase, no gene assigned. added after the Biolog update (PR #149); R00029;tetrathionate_S Source | MetaNetX ID curated (PR #220) | KEGG ID curated (PR #220) | model.S(2597,3743) curated (PR #222) | model.S(2598,3743) curated (PR #222)

Subsystem: Oxidative phosphorylation